AGORA2 Pseudomonas aeruginosa PA14: Steroid metabolism
Organism: Pseudomonas aeruginosa PA14
5 reactions and 16 genes.
Reactions are grouped by the subsystem they have in other AGORA2 strains.

1. 5alpha-cholestan-3-one:NADP+ delta7-oxidoreductase
   5alpha-Cholestan-3-one + NADP+ <-> 4-Cholesten-3-one + H+ + NADPH  (cytoplasm)
   Genes: WP_003113313.1

2. 3alpha,7alpha,24-trihydroxy-5beta-cholestanoyl-CoA oxidoreductase (NAD)
   25(S)-trihydroxycoprostanoyl-CoA + NAD+ <-> 3a,7a-Dihydroxy-5b-24-oxocholestanoyl-CoA + H+ + NADH  (cytoplasm)
   Genes: CIA_RS33680 or WP_003140132.1 or WP_003116998.1 or CIA_RS19080 or WP_003141913.1 or WP_003138050.1 or CIA_RS32665 or WP_003140029.1 or CIA_RS21765 or CIA_RS14400 or CIA_RS14975

3. cholesterol ester acylhydrolase
   H2O + cholesterol ester <-> R total 2 position + cholesterol + H+  (cytoplasm)
   Genes: WP_003109273.1

4. ergosterol:NADP+ D24(241)-oxidoreductase
   Ergosterol + NADP+ <-> Ergosta-5,7,22,24,(28)-tetraen-3beta-ol + H+ + NADPH  (cytoplasm)
   Genes: WP_003094320.1

5. Steryl-Sulfatase, EC 3.1.6.2
   3beta-hydroxyandrost-5-en-17-one 3-sulfate(1-) + H2O -> 3beta-hydroxyandrost-5-en-17-one + H+ + sulfate  (cytoplasm)
   Genes: WP_003142209.1 or CIA_RS31590

Genes: WP_003113313.1, CIA_RS33680, WP_003140132.1, WP_003116998.1, CIA_RS19080, WP_003141913.1, WP_003138050.1, CIA_RS32665, WP_003140029.1, CIA_RS21765, CIA_RS14400, CIA_RS14975, WP_003109273.1, WP_003094320.1, WP_003142209.1, CIA_RS31590